Reactions with no subsystem in an organism or community that the file does not name (part 35 of 453)
Subsystem of ATLASmodel_new (apachecolab/GEM-Generation-Pipeline), a genome-scale metabolic model of an organism or community that the file does not name. It holds 133845 reactions.

7691. R5663
   H2O + Oxygen + Gibberellin A53 aldehyde <=> Hydrogen peroxide|H2O2|Oxydol| + Gibberellin A53

7692. R5664
   H2O + Oxygen + Myrtenal <=> Hydrogen peroxide|H2O2|Oxydol| + Myrtenic acid

7693. R5665
   H2O + Oxygen + 5-Hydroxyconiferaldehyde <=> Hydrogen peroxide|H2O2|Oxydol| + 5-Hydroxyferulic acid methyl ester

7694. R5666
   H2O + Oxygen + Glutaral <=> Hydrogen peroxide|H2O2|Oxydol| + 5-Oxopentanoate

7695. R3065
   NADPH + H+ + Glutaryl-CoA <=> NADP+|NADP|Nicotinamideadenine dinucleotide phosphate|beta-Nicotinamideadenine dinucleotide phosphate|TPN|Triphosphopyridinenucleotide| + CoA|CoenzymeA|CoA-SH| + 5-Oxopentanoate

7696. R2946
   NAD+|NAD|Nicotinamideadenine dinucleotide|DPN|Diphosphopyridinenucleotide|Nadide| + CoA|CoenzymeA|CoA-SH| + 4-Trimethylammoniobutanal <=> NADH|DPNH|Reducednicotinamide adenine dinucleotide| + H+ + 4-Trimethylammoniobutanoyl-CoA

7697. R3047
   NADPH + H+ + 4-Trimethylammoniobutanoyl-CoA <=> NADP+|NADP|Nicotinamideadenine dinucleotide phosphate|beta-Nicotinamideadenine dinucleotide phosphate|TPN|Triphosphopyridinenucleotide| + CoA|CoenzymeA|CoA-SH| + 4-Trimethylammoniobutanal

7698. R2948
   NAD+|NAD|Nicotinamideadenine dinucleotide|DPN|Diphosphopyridinenucleotide|Nadide| + CoA|CoenzymeA|CoA-SH| + Phenylacetaldehyde <=> NADH|DPNH|Reducednicotinamide adenine dinucleotide| + H+ + Phenylacetyl-CoA

7699. R1860
   H2O + NAD+|NAD|Nicotinamideadenine dinucleotide|DPN|Diphosphopyridinenucleotide|Nadide| + Heptanal <=> NADH|DPNH|Reducednicotinamide adenine dinucleotide| + H+ + Heptanoic acid

7700. R1991
   H2O + NADP+|NADP|Nicotinamideadenine dinucleotide phosphate|beta-Nicotinamideadenine dinucleotide phosphate|TPN|Triphosphopyridinenucleotide| + Heptanal <=> NADPH + H+ + Heptanoic acid

7701. R5682
   H2O + Oxygen + Heptanal <=> Hydrogen peroxide|H2O2|Oxydol| + Heptanoic acid

7702. R13460
   NADPH + Oxygen + H+ + Heptanal <=> H2O + NADP+|NADP|Nicotinamideadenine dinucleotide phosphate|beta-Nicotinamideadenine dinucleotide phosphate|TPN|Triphosphopyridinenucleotide| + Heptanoic acid

7703. R15776
   NADH|DPNH|Reducednicotinamide adenine dinucleotide| + Oxygen + H+ + Heptanal <=> H2O + NAD+|NAD|Nicotinamideadenine dinucleotide|DPN|Diphosphopyridinenucleotide|Nadide| + Heptanoic acid

7704. R17792
   2 NADPH + Oxygen + H+ + Fluphenazine enanthate <=> H2O + 2 NADP+|NADP|Nicotinamideadenine dinucleotide phosphate|beta-Nicotinamideadenine dinucleotide phosphate|TPN|Triphosphopyridinenucleotide| + Fluphenazine + Heptanoic acid

7705. R17808
   2 NADPH + Oxygen + H+ + Testosterone enanthate <=> H2O + 2 NADP+|NADP|Nicotinamideadenine dinucleotide phosphate|beta-Nicotinamideadenine dinucleotide phosphate|TPN|Triphosphopyridinenucleotide| + Testosterone + Heptanoic acid

7706. R18428
   2 NADPH + Oxygen + H+ + Norethindrone enanthate <=> H2O + 2 NADP+|NADP|Nicotinamideadenine dinucleotide phosphate|beta-Nicotinamideadenine dinucleotide phosphate|TPN|Triphosphopyridinenucleotide| + Norethindrone + Heptanoic acid

7707. R23201
   S-Adenosyl-L-methionine|S-Adenosylmethionine|AdoMet|SAM| + Heptanoic acid <=> S-Adenosyl-L-homocysteine|S-Adenosylhomocysteine| + H+ + Octanoic acid

7708. R22707
   S-Adenosyl-L-methionine|S-Adenosylmethionine|AdoMet|SAM| + 2,4-Xylidine <=> S-Adenosyl-L-homocysteine|S-Adenosylhomocysteine| + H+ + 2,4,5-Trimethylaniline

7709. R23272
   S-Adenosyl-L-methionine|S-Adenosylmethionine|AdoMet|SAM| + 2,5-Xylidine <=> S-Adenosyl-L-homocysteine|S-Adenosylhomocysteine| + H+ + 2,4,5-Trimethylaniline

7710. R24791
   S-Adenosyl-L-methionine|S-Adenosylmethionine|AdoMet|SAM| + 2,4-Xylidine <=> S-Adenosyl-L-homocysteine|S-Adenosylhomocysteine| + 2,4,5-Trimethylaniline

7711. R25161
   S-Adenosyl-L-methionine|S-Adenosylmethionine|AdoMet|SAM| + 2,5-Xylidine <=> S-Adenosyl-L-homocysteine|S-Adenosylhomocysteine| + 2,4,5-Trimethylaniline

7712. R26812
   5,10-Methylenetetrahydrofolate + 2,5-Xylidine <=> Dihydrofolate + 2,4,5-Trimethylaniline

7713. R26900
   5,10-Methylenetetrahydrofolate + 2,4-Xylidine <=> Dihydrofolate + 2,4,5-Trimethylaniline

7714. R27001
   5,10-Methylenetetrahydromethanopterin + 2,5-Xylidine <=> 7,8-Dihydromethanopterin + 2,4,5-Trimethylaniline

7715. R27042
   5,10-Methylenetetrahydromethanopterin + 2,4-Xylidine <=> 7,8-Dihydromethanopterin + 2,4,5-Trimethylaniline

7716. R26909
   Uridine + 5,10-Methylenetetrahydromethanopterin <=> 7,8-Dihydromethanopterin + Spongothymidine

7717. R23520
   S-Adenosyl-L-methionine|S-Adenosylmethionine|AdoMet|SAM| + Uridine <=> S-Adenosyl-L-homocysteine|S-Adenosylhomocysteine| + H+ + Spongothymidine

7718. R25462
   S-Adenosyl-L-methionine|S-Adenosylmethionine|AdoMet|SAM| + Uridine <=> S-Adenosyl-L-homocysteine|S-Adenosylhomocysteine| + Spongothymidine

7719. R26841
   5,10-Methylenetetrahydrofolate + Uridine <=> Dihydrofolate + Spongothymidine

7720. R43162
   Thymine + UDP-L-arabinofuranose <=> UDP + Spongothymidine

7721. R45827
   Orthophosphate + Spongothymidine <=> Thymine + alpha-D-Ribose 1-phosphate

7722. R45847
   Orthophosphate + dTMP <=> Thymine + 2-Deoxy-D-ribose 1,5-bisphosphate

7723. R45895
   Thymine + D-Ribose 1-diphosphate <=> Diphosphate + Thymidine

7724. R25405
   S-Adenosyl-L-methionine|S-Adenosylmethionine|AdoMet|SAM| + Deoxyuridine <=> S-Adenosyl-L-homocysteine|S-Adenosylhomocysteine| + Thymidine

7725. R22709
   S-Adenosyl-L-methionine|S-Adenosylmethionine|AdoMet|SAM| + Acutumidine <=> S-Adenosyl-L-homocysteine|S-Adenosylhomocysteine| + H+ + Acutumine

7726. R8449
   H2O + Oxygen + Acutumine <=> Hydrogen peroxide|H2O2|Oxydol| + Formaldehyde + Acutumidine

7727. R5668
   H2O + Oxygen + 5-Aminopentanal <=> Hydrogen peroxide|H2O2|Oxydol| + 5-Aminopentanoate

7728. R5671
   H2O + Oxygen + Sodium glucuronate <=> Hydrogen peroxide|H2O2|Oxydol| + D-Glucarate

7729. R5676
   H2O + Oxygen + 3-Methylsalicylaldehyde <=> Hydrogen peroxide|H2O2|Oxydol| + 3-Methylsalicylate

7730. R1985
   H2O + NADP+|NADP|Nicotinamideadenine dinucleotide phosphate|beta-Nicotinamideadenine dinucleotide phosphate|TPN|Triphosphopyridinenucleotide| + 3-Methylsalicylaldehyde <=> NADPH + H+ + 3-Methylsalicylate

7731. R12985
   NADPH + Oxygen + H+ + m-Methylbenzoate <=> H2O + NADP+|NADP|Nicotinamideadenine dinucleotide phosphate|beta-Nicotinamideadenine dinucleotide phosphate|TPN|Triphosphopyridinenucleotide| + 3-Methylsalicylate

7732. R13530
   NADPH + Oxygen + H+ + 3-Methylsalicylaldehyde <=> H2O + NADP+|NADP|Nicotinamideadenine dinucleotide phosphate|beta-Nicotinamideadenine dinucleotide phosphate|TPN|Triphosphopyridinenucleotide| + 3-Methylsalicylate

7733. R15108
   NADH|DPNH|Reducednicotinamide adenine dinucleotide| + Oxygen + H+ + m-Methylbenzoate <=> H2O + NAD+|NAD|Nicotinamideadenine dinucleotide|DPN|Diphosphopyridinenucleotide|Nadide| + 3-Methylsalicylate

7734. R15715
   NADH|DPNH|Reducednicotinamide adenine dinucleotide| + Oxygen + H+ + 3-Methylsalicylaldehyde <=> H2O + NAD+|NAD|Nicotinamideadenine dinucleotide|DPN|Diphosphopyridinenucleotide|Nadide| + 3-Methylsalicylate

7735. R17067
   NADPH + Oxygen + H+ + 3-Methylsalicylate <=> H2O + NADP+|NADP|Nicotinamideadenine dinucleotide phosphate|beta-Nicotinamideadenine dinucleotide phosphate|TPN|Triphosphopyridinenucleotide| + CO2 + 2,3-Dihydroxytoluene

7736. R16742
   NADH|DPNH|Reducednicotinamide adenine dinucleotide| + Oxygen + H+ + o-Cresol <=> H2O + NAD+|NAD|Nicotinamideadenine dinucleotide|DPN|Diphosphopyridinenucleotide|Nadide| + 2,3-Dihydroxytoluene

7737. R16762
   NADH|DPNH|Reducednicotinamide adenine dinucleotide| + Oxygen + H+ + 3-Cresol <=> H2O + NAD+|NAD|Nicotinamideadenine dinucleotide|DPN|Diphosphopyridinenucleotide|Nadide| + 2,3-Dihydroxytoluene

7738. R17139
   NADPH + Oxygen + H+ + 6-Methylsalicylate <=> H2O + NADP+|NADP|Nicotinamideadenine dinucleotide phosphate|beta-Nicotinamideadenine dinucleotide phosphate|TPN|Triphosphopyridinenucleotide| + CO2 + 2,3-Dihydroxytoluene

7739. R17270
   NADH|DPNH|Reducednicotinamide adenine dinucleotide| + Oxygen + H+ + 6-Methylsalicylate <=> H2O + NAD+|NAD|Nicotinamideadenine dinucleotide|DPN|Diphosphopyridinenucleotide|Nadide| + CO2 + 2,3-Dihydroxytoluene

7740. R17733
   NADP+|NADP|Nicotinamideadenine dinucleotide phosphate|beta-Nicotinamideadenine dinucleotide phosphate|TPN|Triphosphopyridinenucleotide| + Ammonia + 2,3-Dihydroxytoluene <=> NADPH + Oxygen + H+ + ortho-Toluidine

7741. R18409
   2 NADPH + Oxygen + H+ + ortho-Toluidine <=> H2O + 2 NADP+|NADP|Nicotinamideadenine dinucleotide phosphate|beta-Nicotinamideadenine dinucleotide phosphate|TPN|Triphosphopyridinenucleotide| + Ammonia + o-Cresol

7742. R16757
   NADH|DPNH|Reducednicotinamide adenine dinucleotide| + Oxygen + H+ + Toluene <=> H2O + NAD+|NAD|Nicotinamideadenine dinucleotide|DPN|Diphosphopyridinenucleotide|Nadide| + o-Cresol

7743. R17060
   NADPH + Oxygen + H+ + o-Toluate <=> H2O + NADP+|NADP|Nicotinamideadenine dinucleotide phosphate|beta-Nicotinamideadenine dinucleotide phosphate|TPN|Triphosphopyridinenucleotide| + CO2 + o-Cresol

7744. R17182
   NADH|DPNH|Reducednicotinamide adenine dinucleotide| + Oxygen + H+ + o-Toluate <=> H2O + NAD+|NAD|Nicotinamideadenine dinucleotide|DPN|Diphosphopyridinenucleotide|Nadide| + CO2 + o-Cresol

7745. R17766
   2 NADPH + Oxygen + H+ + 2-Methylbenzaldehyde <=> H2O + 2 NADP+|NADP|Nicotinamideadenine dinucleotide phosphate|beta-Nicotinamideadenine dinucleotide phosphate|TPN|Triphosphopyridinenucleotide| + Formaldehyde + o-Cresol

7746. R17767
   2 NADPH + Oxygen + H+ + o-Toluate <=> H2O + 2 NADP+|NADP|Nicotinamideadenine dinucleotide phosphate|beta-Nicotinamideadenine dinucleotide phosphate|TPN|Triphosphopyridinenucleotide| + Formate + o-Cresol

7747. R18833
   2 NADPH + Oxygen + H+ + 2-Nitrotoluene <=> H2O + 2 NADP+|NADP|Nicotinamideadenine dinucleotide phosphate|beta-Nicotinamideadenine dinucleotide phosphate|TPN|Triphosphopyridinenucleotide| + Nitrite + o-Cresol

7748. R19738
   2 NADPH + Oxygen + 2 H+ + 2-Nitrotoluene <=> H2O + 2 NADP+|NADP|Nicotinamideadenine dinucleotide phosphate|beta-Nicotinamideadenine dinucleotide phosphate|TPN|Triphosphopyridinenucleotide| + Nitrite + o-Cresol

7749. R21026
   Oxygen + Tetrahydrobiopterin + Toluene <=> o-Cresol + 4a-Hydroxytetrahydrobiopterin

7750. R20679
   Oxygen + Tetrahydrobiopterin + Amphetamine <=> alpha-Methyl-m-tyramine + 4a-Hydroxytetrahydrobiopterin

7751. R20680
   Oxygen + Tetrahydrobiopterin + 1,4-Dichlorobenzene <=> 2,5-Dichlorophenol + 4a-Hydroxytetrahydrobiopterin

7752. R20681
   Oxygen + Tetrahydrobiopterin + 2,6-Dichlorophenol <=> 2,6-Dichlorohydroquinone + 4a-Hydroxytetrahydrobiopterin

7753. R20682
   Oxygen + Tetrahydrobiopterin + 2-Hydroxyacetophenone <=> 4-Hydroxyphenacyl alcohol + 4a-Hydroxytetrahydrobiopterin

7754. R12976
   NADPH + Oxygen + H+ + 2-Hydroxyacetophenone <=> H2O + NADP+|NADP|Nicotinamideadenine dinucleotide phosphate|beta-Nicotinamideadenine dinucleotide phosphate|TPN|Triphosphopyridinenucleotide| + 4-Hydroxyphenacyl alcohol

7755. R13351
   NADPH + Oxygen + H+ + 4'-Hydroxyacetophenone <=> H2O + NADP+|NADP|Nicotinamideadenine dinucleotide phosphate|beta-Nicotinamideadenine dinucleotide phosphate|TPN|Triphosphopyridinenucleotide| + 4-Hydroxyphenacyl alcohol

7756. R15099
   NADH|DPNH|Reducednicotinamide adenine dinucleotide| + Oxygen + H+ + 2-Hydroxyacetophenone <=> H2O + NAD+|NAD|Nicotinamideadenine dinucleotide|DPN|Diphosphopyridinenucleotide|Nadide| + 4-Hydroxyphenacyl alcohol

7757. R15496
   NADH|DPNH|Reducednicotinamide adenine dinucleotide| + Oxygen + H+ + 4'-Hydroxyacetophenone <=> H2O + NAD+|NAD|Nicotinamideadenine dinucleotide|DPN|Diphosphopyridinenucleotide|Nadide| + 4-Hydroxyphenacyl alcohol

7758. R18319
   2 NADPH + Oxygen + H+ + 4-Hydroxyphenacyl alcohol <=> H2O + 2 NADP+|NADP|Nicotinamideadenine dinucleotide phosphate|beta-Nicotinamideadenine dinucleotide phosphate|TPN|Triphosphopyridinenucleotide| + Glycolaldehyde + Hydroquinone

7759. R8491
   H2O + Oxygen + 2-(1-Aziridinyl)ethanol <=> Hydrogen peroxide|H2O2|Oxydol| + Glycolaldehyde + Aziridine

7760. R8534
   H2O + Oxygen + Oleoylethanolamide <=> Hydrogen peroxide|H2O2|Oxydol| + Glycolaldehyde + Oleamide

7761. R9127
   H2O + Oxygen + N-Oleoyl dopamine <=> Hydrogen peroxide|H2O2|Oxydol| + 3,4-Dihydroxyphenylacetaldehyde + Oleamide

7762. R9895
   FADH2 + 3,4-Dihydroxyphenylacetaldehyde + Oleamide <=> H2O + FAD + N-Oleoyl dopamine

7763. R41597
   Oleoyl-CoA + Dopamine <=> CoA|CoenzymeA|CoA-SH| + N-Oleoyl dopamine

7764. R2949
   NAD+|NAD|Nicotinamideadenine dinucleotide|DPN|Diphosphopyridinenucleotide|Nadide| + CoA|CoenzymeA|CoA-SH| + Long-chain aldehyde <=> NADH|DPNH|Reducednicotinamide adenine dinucleotide| + H+ + Short-chain acyl-CoA

7765. R3046
   NADPH + H+ + Short-chain acyl-CoA <=> NADP+|NADP|Nicotinamideadenine dinucleotide phosphate|beta-Nicotinamideadenine dinucleotide phosphate|TPN|Triphosphopyridinenucleotide| + CoA|CoenzymeA|CoA-SH| + Long-chain aldehyde

7766. R2958
   NAD+|NAD|Nicotinamideadenine dinucleotide|DPN|Diphosphopyridinenucleotide|Nadide| + CoA|CoenzymeA|CoA-SH| + 4-Hydroxybenzaldehyde <=> NADH|DPNH|Reducednicotinamide adenine dinucleotide| + H+ + 4-Hydroxybenzoyl-CoA

7767. R14077
   NADPH + Oxygen + H+ + S-Benzoate coenzyme A <=> H2O + NADP+|NADP|Nicotinamideadenine dinucleotide phosphate|beta-Nicotinamideadenine dinucleotide phosphate|TPN|Triphosphopyridinenucleotide| + 4-Hydroxybenzoyl-CoA

7768. R16601
   NADH|DPNH|Reducednicotinamide adenine dinucleotide| + Oxygen + H+ + S-Benzoate coenzyme A <=> H2O + NAD+|NAD|Nicotinamideadenine dinucleotide|DPN|Diphosphopyridinenucleotide|Nadide| + 4-Hydroxybenzoyl-CoA

7769. R19297
   2 NADPH + Oxygen + H+ + 4-Hydroxybenzoyl-CoA <=> H2O + 2 NADP+|NADP|Nicotinamideadenine dinucleotide phosphate|beta-Nicotinamideadenine dinucleotide phosphate|TPN|Triphosphopyridinenucleotide| + Hydroquinone + Formyl-CoA

7770. R2594
   NADPH + H+ + 4-Hydroxyphenyl acetate <=> NADP+|NADP|Nicotinamideadenine dinucleotide phosphate|beta-Nicotinamideadenine dinucleotide phosphate|TPN|Triphosphopyridinenucleotide| + Acetaldehyde + Hydroquinone

7771. R2695
   NADPH + H+ + 4-Hydroxyphenyl-4-hydroxybenzoate <=> NADP+|NADP|Nicotinamideadenine dinucleotide phosphate|beta-Nicotinamideadenine dinucleotide phosphate|TPN|Triphosphopyridinenucleotide| + Hydroquinone + 4-Hydroxybenzaldehyde

7772. R10134
   NADH|DPNH|Reducednicotinamide adenine dinucleotide| + H+ + p-Benzoquinone <=> NAD+|NAD|Nicotinamideadenine dinucleotide|DPN|Diphosphopyridinenucleotide|Nadide| + Hydroquinone

7773. R1862
   H2O + NAD+|NAD|Nicotinamideadenine dinucleotide|DPN|Diphosphopyridinenucleotide|Nadide| + Chloral <=> NADH|DPNH|Reducednicotinamide adenine dinucleotide| + H+ + Trichloroacetate

7774. R1899
   H2O + NAD+|NAD|Nicotinamideadenine dinucleotide|DPN|Diphosphopyridinenucleotide|Nadide| + Long-chain aldehyde <=> NADH|DPNH|Reducednicotinamide adenine dinucleotide| + H+ + Long-chain carboxylate

7775. R2053
   H2O + NADP+|NADP|Nicotinamideadenine dinucleotide phosphate|beta-Nicotinamideadenine dinucleotide phosphate|TPN|Triphosphopyridinenucleotide| + Long-chain aldehyde <=> NADPH + H+ + Long-chain carboxylate

7776. R6162
   NAD+|NAD|Nicotinamideadenine dinucleotide|DPN|Diphosphopyridinenucleotide|Nadide| + Long-chain carboxylate <=> NADH|DPNH|Reducednicotinamide adenine dinucleotide| + H+ + 2,3-Ene acid

7777. R1916
   H2O + NAD+|NAD|Nicotinamideadenine dinucleotide|DPN|Diphosphopyridinenucleotide|Nadide| + N-Acetyl-L-glutamate 5-semialdehyde <=> NADH|DPNH|Reducednicotinamide adenine dinucleotide| + H+ + N-Acetyl-L-glutamate

7778. R1926
   H2O + NAD+|NAD|Nicotinamideadenine dinucleotide|DPN|Diphosphopyridinenucleotide|Nadide| + 3-Hydroxypropanal <=> NADH|DPNH|Reducednicotinamide adenine dinucleotide| + H+ + 3-Hydroxypropanoate

7779. R1930
   H2O + NAD+|NAD|Nicotinamideadenine dinucleotide|DPN|Diphosphopyridinenucleotide|Nadide| + 5'-Oxoinosine <=> NADH|DPNH|Reducednicotinamide adenine dinucleotide| + H+ + 9-Riburonosylhypoxanthine

7780. R2110
   NAD+|NAD|Nicotinamideadenine dinucleotide|DPN|Diphosphopyridinenucleotide|Nadide| + 4-Hydroxyifosfamide <=> NADH|DPNH|Reducednicotinamide adenine dinucleotide| + H+ + 4-Ketoifosfamide

7781. R2121
   NADP+|NADP|Nicotinamideadenine dinucleotide phosphate|beta-Nicotinamideadenine dinucleotide phosphate|TPN|Triphosphopyridinenucleotide| + 4-Hydroxyifosfamide <=> NADPH + H+ + 4-Ketoifosfamide

7782. R129683
   H2O + 4-Ketoifosfamide <=> Carboxyifosfamide

7783. R98720
   3-Hydroxypropanoate + Alcoifosfamide <=> Propane-1,3-diol + Carboxyifosfamide

7784. R132340
   Carboxyifosfamide <=> Acrylic acid + Isophosphamide mustard

7785. R10820
   2 H2O + Acrylic acid + Resorcinol monoacetate <=> Hydrogen peroxide|H2O2|Oxydol| + Acetate + 3-(3-Hydroxyphenyl)propanoic acid

7786. R5679
   H2O + Oxygen + 2-Naphthaldehyde <=> Hydrogen peroxide|H2O2|Oxydol| + 2-Naphthoic acid

7787. R1988
   H2O + NADP+|NADP|Nicotinamideadenine dinucleotide phosphate|beta-Nicotinamideadenine dinucleotide phosphate|TPN|Triphosphopyridinenucleotide| + 2-Naphthaldehyde <=> NADPH + H+ + 2-Naphthoic acid

7788. R13533
   NADPH + Oxygen + H+ + 2-Naphthaldehyde <=> H2O + NADP+|NADP|Nicotinamideadenine dinucleotide phosphate|beta-Nicotinamideadenine dinucleotide phosphate|TPN|Triphosphopyridinenucleotide| + 2-Naphthoic acid

7789. R15718
   NADH|DPNH|Reducednicotinamide adenine dinucleotide| + Oxygen + H+ + 2-Naphthaldehyde <=> H2O + NAD+|NAD|Nicotinamideadenine dinucleotide|DPN|Diphosphopyridinenucleotide|Nadide| + 2-Naphthoic acid

7790. R17070
   NADPH + Oxygen + H+ + 2-Naphthoic acid <=> H2O + NADP+|NADP|Nicotinamideadenine dinucleotide phosphate|beta-Nicotinamideadenine dinucleotide phosphate|TPN|Triphosphopyridinenucleotide| + CO2 + 2-Naphthol

7791. R1076
   NADPH + H+ + 5-Dehydroshikimate <=> NADP+|NADP|Nicotinamideadenine dinucleotide phosphate|beta-Nicotinamideadenine dinucleotide phosphate|TPN|Triphosphopyridinenucleotide| + Shikimate

7792. R2221
   NADH|DPNH|Reducednicotinamide adenine dinucleotide| + H+ + 5-O-Caffeoylshikimic acid <=> NAD+|NAD|Nicotinamideadenine dinucleotide|DPN|Diphosphopyridinenucleotide|Nadide| + Shikimate + Caffeic aldehyde

7793. R2112
   NAD+|NAD|Nicotinamideadenine dinucleotide|DPN|Diphosphopyridinenucleotide|Nadide| + Calcium formate <=> NADH|DPNH|Reducednicotinamide adenine dinucleotide| + CO2 + Formate + H+

7794. R2113
   NADH|DPNH|Reducednicotinamide adenine dinucleotide| + H+ + Chloroacetyl chloride <=> NAD+|NAD|Nicotinamideadenine dinucleotide|DPN|Diphosphopyridinenucleotide|Nadide| + 1,2-Dichloroethanol

7795. R2124
   NADPH + H+ + Chloroacetyl chloride <=> NADP+|NADP|Nicotinamideadenine dinucleotide phosphate|beta-Nicotinamideadenine dinucleotide phosphate|TPN|Triphosphopyridinenucleotide| + 1,2-Dichloroethanol

7796. R10475
   Hydrogen peroxide|H2O2|Oxydol| + 1,2-Dichloroethanol <=> 2 H2O + Chloroacetyl chloride

7797. R18467
   2 NADPH + Oxygen + H+ + Chloroacetyl chloride <=> H2O + 2 NADP+|NADP|Nicotinamideadenine dinucleotide phosphate|beta-Nicotinamideadenine dinucleotide phosphate|TPN|Triphosphopyridinenucleotide| + Cl- + Chloroacetic acid

7798. R2107
   H2O + NADP+|NADP|Nicotinamideadenine dinucleotide phosphate|beta-Nicotinamideadenine dinucleotide phosphate|TPN|Triphosphopyridinenucleotide| + Chloroacetaldehyde <=> NADPH + H+ + Chloroacetic acid

7799. R12932
   NADPH + Oxygen + H+ + Chloroacetaldehyde <=> H2O + NADP+|NADP|Nicotinamideadenine dinucleotide phosphate|beta-Nicotinamideadenine dinucleotide phosphate|TPN|Triphosphopyridinenucleotide| + Chloroacetic acid

7800. R15042
   NADH|DPNH|Reducednicotinamide adenine dinucleotide| + Oxygen + H+ + Chloroacetaldehyde <=> H2O + NAD+|NAD|Nicotinamideadenine dinucleotide|DPN|Diphosphopyridinenucleotide|Nadide| + Chloroacetic acid

7801. R2117
   NADH|DPNH|Reducednicotinamide adenine dinucleotide| + H+ + Formylphosphonate <=> NAD+|NAD|Nicotinamideadenine dinucleotide|DPN|Diphosphopyridinenucleotide|Nadide| + Hydroxymethylphosphonate

7802. R2118
   NAD+|NAD|Nicotinamideadenine dinucleotide|DPN|Diphosphopyridinenucleotide|Nadide| + 4-Hydroxycyclophosphamide <=> NADH|DPNH|Reducednicotinamide adenine dinucleotide| + H+ + 4-Ketocyclophosphamide

7803. R2128
   NAD+|NAD|Nicotinamideadenine dinucleotide|DPN|Diphosphopyridinenucleotide|Nadide| + Orthophosphate + N2-Acetyl-L-aminoadipate semialdehyde <=> NADH|DPNH|Reducednicotinamide adenine dinucleotide| + H+ + N2-Acetyl-L-aminoadipyl-delta-phosphate

7804. R2506
   NADP+|NADP|Nicotinamideadenine dinucleotide phosphate|beta-Nicotinamideadenine dinucleotide phosphate|TPN|Triphosphopyridinenucleotide| + Orthophosphate + N2-Acetyl-L-aminoadipate semialdehyde <=> NADPH + H+ + N2-Acetyl-L-aminoadipyl-delta-phosphate

7805. R18308
   2 NADPH + Oxygen + H+ + N2-Acetyl-L-aminoadipyl-delta-phosphate <=> H2O + 2 NADP+|NADP|Nicotinamideadenine dinucleotide phosphate|beta-Nicotinamideadenine dinucleotide phosphate|TPN|Triphosphopyridinenucleotide| + Orthophosphate + N2-Acetyl-L-aminoadipate

7806. R7492
   H2O + NADP+|NADP|Nicotinamideadenine dinucleotide phosphate|beta-Nicotinamideadenine dinucleotide phosphate|TPN|Triphosphopyridinenucleotide| + N2-Acetyl-L-aminoadipate <=> NADPH + H+ + 2-Oxoadipate + Acetamide

7807. R6158
   NADH|DPNH|Reducednicotinamide adenine dinucleotide| + H+ + gamma-Oxalocrotonate <=> NAD+|NAD|Nicotinamideadenine dinucleotide|DPN|Diphosphopyridinenucleotide|Nadide| + 2-Oxoadipate

7808. R2129
   NAD+|NAD|Nicotinamideadenine dinucleotide|DPN|Diphosphopyridinenucleotide|Nadide| + Orthophosphate + LysW-gamma-L-alpha-aminoadipate 6-semialdehyde <=> NADH|DPNH|Reducednicotinamide adenine dinucleotide| + H+ + LysW-gamma-L-alpha-aminoadipyl 6-phosphate

7809. R2130
   NAD+|NAD|Nicotinamideadenine dinucleotide|DPN|Diphosphopyridinenucleotide|Nadide| + Orthophosphate + LysW-L-glutamate 5-semialdehyde <=> NADH|DPNH|Reducednicotinamide adenine dinucleotide| + H+ + LysW-L-glutamyl 5-phosphate

7810. R2508
   NADP+|NADP|Nicotinamideadenine dinucleotide phosphate|beta-Nicotinamideadenine dinucleotide phosphate|TPN|Triphosphopyridinenucleotide| + Orthophosphate + LysW-L-glutamate 5-semialdehyde <=> NADPH + H+ + LysW-L-glutamyl 5-phosphate

7811. R18933
   2 NADPH + Oxygen + H+ + LysW-L-glutamyl 5-phosphate <=> H2O + 2 NADP+|NADP|Nicotinamideadenine dinucleotide phosphate|beta-Nicotinamideadenine dinucleotide phosphate|TPN|Triphosphopyridinenucleotide| + Orthophosphate + LysW-L-glutamate

7812. R7955
   NADP+|NADP|Nicotinamideadenine dinucleotide phosphate|beta-Nicotinamideadenine dinucleotide phosphate|TPN|Triphosphopyridinenucleotide| + (R)-2-Hydroxyglutarate + LysW-L-glutamate 5-semialdehyde <=> NADPH + H+ + 4,5-Dioxopentanoate + LysW-L-glutamate

7813. R7957
   NADP+|NADP|Nicotinamideadenine dinucleotide phosphate|beta-Nicotinamideadenine dinucleotide phosphate|TPN|Triphosphopyridinenucleotide| + (R)-2-Hydroxyglutarate + LysW-L-ornithine <=> NADPH + H+ + 5-Aminolevulinate + LysW-L-glutamate

7814. R8220
   NADP+|NADP|Nicotinamideadenine dinucleotide phosphate|beta-Nicotinamideadenine dinucleotide phosphate|TPN|Triphosphopyridinenucleotide| + Ornaline + alpha-Aminoadipate carrier protein LysW <=> NADPH + H+ + 5-Aminolevulinate + LysW-L-glutamate

7815. R8379
   NADPH + H+ + Formylpyruvate + LysW-L-glutamate <=> NADP+|NADP|Nicotinamideadenine dinucleotide phosphate|beta-Nicotinamideadenine dinucleotide phosphate|TPN|Triphosphopyridinenucleotide| + N-Succinyl-L-glutamate + alpha-Aminoadipate carrier protein LysW

7816. R7585
   H2O + NADP+|NADP|Nicotinamideadenine dinucleotide phosphate|beta-Nicotinamideadenine dinucleotide phosphate|TPN|Triphosphopyridinenucleotide| + alpha-Aminoadipate carrier protein LysW <=> NADPH + 2-Oxoglutarate + H+ + Amine

7817. R5487
   2 CO2 + 3-Oxo acid <=> Oxygen + 2-Oxoglutarate + 3-Acylpyruvate

7818. R5485
   2 CO2 + 3-Oxo acid <=> Oxygen + Pyruvate + 3-Acylpyruvate

7819. R5743
   H2O + Ubiquinone + 3-Acylpyruvate <=> CO2 + Ubiquinol + 3-Oxo acid

7820. R10651
   Hydrogen peroxide|H2O2|Oxydol| + 3-Hydroxymonocarboxylic acid <=> 2 H2O + 3-Oxo acid

7821. R11863
   Oxygen + 3-Acylpyruvate + Sulfoacetate <=> CO2 + Glyoxylate + Sulfite + 3-Oxo acid

7822. R11929
   Oxygen + 3-Acylpyruvate + Alkanesulfonate <=> CO2 + Aldehyde + Sulfite + 3-Oxo acid

7823. R11995
   Oxygen + 3-Acylpyruvate + L-Homocysteic acid <=> CO2 + Sulfite + L-Aspartate 4-semialdehyde + 3-Oxo acid

7824. R12061
   Oxygen + 3-Acylpyruvate + (R)-2,3-Dihydroxypropane-1-sulfonate <=> CO2 + Sulfite + D-Glyceraldehyde + 3-Oxo acid

7825. R12127
   Oxygen + 3-Acylpyruvate + Sulfoquinovose <=> CO2 + Sulfite + 3-Oxo acid + D-galacto-Hexodialdose

7826. R12193
   Oxygen + Taurine + 3-Acylpyruvate <=> CO2 + Sulfite + 3-Oxo acid + Aminoacetaldehyde

7827. R12259
   Oxygen + L-Cysteate + 3-Acylpyruvate <=> CO2 + Sulfite + 3-Oxo acid + 2-Aminomalonate semialdehyde

7828. R12391
   Oxygen + 3-Acylpyruvate + 3-Aminopropanesulfonate <=> CO2 + Sulfite + 3-Oxo acid + 3-Aminopropanal

7829. R12457
   Oxygen + 3-Acylpyruvate + 2-Hydroxyethanesulfonate <=> CO2 + Sulfite + Glycolaldehyde + 3-Oxo acid

7830. R17137
   NADPH + Oxygen + H+ + 3-Acylpyruvate <=> H2O + NADP+|NADP|Nicotinamideadenine dinucleotide phosphate|beta-Nicotinamideadenine dinucleotide phosphate|TPN|Triphosphopyridinenucleotide| + CO2 + 3-Oxo acid

7831. R17258
   NADH|DPNH|Reducednicotinamide adenine dinucleotide| + Oxygen + H+ + 3-Acylpyruvate <=> H2O + NAD+|NAD|Nicotinamideadenine dinucleotide|DPN|Diphosphopyridinenucleotide|Nadide| + CO2 + 3-Oxo acid

7832. R19201
   2 NADPH + Oxygen + H+ + 3-Acylpyruvate <=> H2O + 2 NADP+|NADP|Nicotinamideadenine dinucleotide phosphate|beta-Nicotinamideadenine dinucleotide phosphate|TPN|Triphosphopyridinenucleotide| + Formate + 3-Oxo acid

7833. R40692
   Acyl-CoA|Acylcoenzyme A| + Malonate <=> CoA|CoenzymeA|CoA-SH| + CO2 + 3-Oxo acid

7834. R2960
   NAD+|NAD|Nicotinamideadenine dinucleotide|DPN|Diphosphopyridinenucleotide|Nadide| + CoA|CoenzymeA|CoA-SH| + Cinnamaldehyde <=> NADH|DPNH|Reducednicotinamide adenine dinucleotide| + H+ + Cinnamoyl-CoA

7835. R2132
   NAD+|NAD|Nicotinamideadenine dinucleotide|DPN|Diphosphopyridinenucleotide|Nadide| + Orthophosphate + L-Aspartate 4-semialdehyde <=> NADH|DPNH|Reducednicotinamide adenine dinucleotide| + H+ + 4-Phospho-L-aspartate

7836. R19315
   2 NADPH + Oxygen + H+ + 4-Phospho-L-aspartate <=> H2O + 2 NADP+|NADP|Nicotinamideadenine dinucleotide phosphate|beta-Nicotinamideadenine dinucleotide phosphate|TPN|Triphosphopyridinenucleotide| + Orthophosphate + L-Aspartate

7837. R2049
   H2O + NADP+|NADP|Nicotinamideadenine dinucleotide phosphate|beta-Nicotinamideadenine dinucleotide phosphate|TPN|Triphosphopyridinenucleotide| + L-Aspartate 4-semialdehyde <=> NADPH + L-Aspartate + H+

7838. R7069
   NADH|DPNH|Reducednicotinamide adenine dinucleotide| + Ammonia + Oxaloacetate + H+ <=> H2O + NAD+|NAD|Nicotinamideadenine dinucleotide|DPN|Diphosphopyridinenucleotide|Nadide| + L-Aspartate

7839. R2137
   NAD+|NAD|Nicotinamideadenine dinucleotide|DPN|Diphosphopyridinenucleotide|Nadide| + Orthophosphate + N-Acetyl-L-glutamate 5-semialdehyde <=> NADH|DPNH|Reducednicotinamide adenine dinucleotide| + H+ + N-Acetyl-L-glutamate 5-phosphate

7840. R19444
   2 NADPH + Oxygen + H+ + N-Acetyl-L-glutamate 5-phosphate <=> H2O + 2 NADP+|NADP|Nicotinamideadenine dinucleotide phosphate|beta-Nicotinamideadenine dinucleotide phosphate|TPN|Triphosphopyridinenucleotide| + Orthophosphate + N-Acetyl-L-glutamate

7841. R2059
   H2O + NADP+|NADP|Nicotinamideadenine dinucleotide phosphate|beta-Nicotinamideadenine dinucleotide phosphate|TPN|Triphosphopyridinenucleotide| + N-Acetyl-L-glutamate 5-semialdehyde <=> NADPH + H+ + N-Acetyl-L-glutamate

7842. R7167
   H2O + NAD+|NAD|Nicotinamideadenine dinucleotide|DPN|Diphosphopyridinenucleotide|Nadide| + N-Acetyl-L-glutamate <=> NADH|DPNH|Reducednicotinamide adenine dinucleotide| + 2-Oxoglutarate + H+ + Acetamide

7843. R5720
   H2O + 2-Oxoglutarate + Ubiquinone <=> CO2 + Succinate + Ubiquinol

7844. R6593
   NADPH + H+ + Fumarate <=> NADP+|NADP|Nicotinamideadenine dinucleotide phosphate|beta-Nicotinamideadenine dinucleotide phosphate|TPN|Triphosphopyridinenucleotide| + Succinate

7845. R7869
   NADP+|NADP|Nicotinamideadenine dinucleotide phosphate|beta-Nicotinamideadenine dinucleotide phosphate|TPN|Triphosphopyridinenucleotide| + Succinate <=> NADPH + H+ + Formylpyruvate

7846. R7148
   NADH|DPNH|Reducednicotinamide adenine dinucleotide| + Ammonia + H+ + Formylpyruvate <=> H2O + NAD+|NAD|Nicotinamideadenine dinucleotide|DPN|Diphosphopyridinenucleotide|Nadide| + L-Aspartate 4-semialdehyde

7847. R2139
   NAD+|NAD|Nicotinamideadenine dinucleotide|DPN|Diphosphopyridinenucleotide|Nadide| + Orthophosphate + (S)-4-Amino-5-oxopentanoate <=> NADH|DPNH|Reducednicotinamide adenine dinucleotide| + H+ + alpha-D-Glutamyl phosphate

7848. R2517
   NADP+|NADP|Nicotinamideadenine dinucleotide phosphate|beta-Nicotinamideadenine dinucleotide phosphate|TPN|Triphosphopyridinenucleotide| + Orthophosphate + (S)-4-Amino-5-oxopentanoate <=> NADPH + H+ + alpha-D-Glutamyl phosphate

7849. R19391
   2 NADPH + Oxygen + H+ + alpha-D-Glutamyl phosphate <=> H2O + 2 NADP+|NADP|Nicotinamideadenine dinucleotide phosphate|beta-Nicotinamideadenine dinucleotide phosphate|TPN|Triphosphopyridinenucleotide| + Orthophosphate + L-Glutamate

7850. R7741
   H2O + NADP+|NADP|Nicotinamideadenine dinucleotide phosphate|beta-Nicotinamideadenine dinucleotide phosphate|TPN|Triphosphopyridinenucleotide| + Nopaline <=> NADPH + L-Glutamate + H+ + 5-Guanidino-2-oxopentanoate

7851. R7744
   H2O + NADP+|NADP|Nicotinamideadenine dinucleotide phosphate|beta-Nicotinamideadenine dinucleotide phosphate|TPN|Triphosphopyridinenucleotide| + Ornaline <=> NADPH + L-Glutamate + H+ + 5-Amino-2-oxopentanoic acid

7852. R7884
   NADP+|NADP|Nicotinamideadenine dinucleotide phosphate|beta-Nicotinamideadenine dinucleotide phosphate|TPN|Triphosphopyridinenucleotide| + L-Glutamate + Isoglutamine <=> NADPH + L-Glutamine + H+ + 2-Oxoglutaramate

7853. R6953
   H2O + NAD+|NAD|Nicotinamideadenine dinucleotide|DPN|Diphosphopyridinenucleotide|Nadide| + gamma-L-Glutamylputrescine <=> NADH|DPNH|Reducednicotinamide adenine dinucleotide| + L-Glutamine + H+ + 4-Aminobutyraldehyde

7854. R2140
   NADH|DPNH|Reducednicotinamide adenine dinucleotide| + H+ + 7-O-Acetylsalutaridinol <=> NAD+|NAD|Nicotinamideadenine dinucleotide|DPN|Diphosphopyridinenucleotide|Nadide| + Acetaldehyde + Salutaridinol

7855. R2141
   NADH|DPNH|Reducednicotinamide adenine dinucleotide| + H+ + L-2-Aminoadipate adenylate <=> NAD+|NAD|Nicotinamideadenine dinucleotide|DPN|Diphosphopyridinenucleotide|Nadide| + AMP + L-2-Aminoadipate 6-semialdehyde

7856. R2143
   NADH|DPNH|Reducednicotinamide adenine dinucleotide| + H+ + Propionyladenylate <=> NAD+|NAD|Nicotinamideadenine dinucleotide|DPN|Diphosphopyridinenucleotide|Nadide| + AMP + Propanal

7857. R2144
   NADH|DPNH|Reducednicotinamide adenine dinucleotide| + H+ + Acetyl adenylate <=> NAD+|NAD|Nicotinamideadenine dinucleotide|DPN|Diphosphopyridinenucleotide|Nadide| + AMP + Acetaldehyde

7858. R2149
   NADH|DPNH|Reducednicotinamide adenine dinucleotide| + H+ + Ethyl cinnamate <=> NAD+|NAD|Nicotinamideadenine dinucleotide|DPN|Diphosphopyridinenucleotide|Nadide| + Ethanol + Cinnamaldehyde

7859. R2152
   NADH|DPNH|Reducednicotinamide adenine dinucleotide| + H+ + 5'-Butyrylphosphoinosine <=> NAD+|NAD|Nicotinamideadenine dinucleotide|DPN|Diphosphopyridinenucleotide|Nadide| + IMP + Butanal

7860. R2153
   NADH|DPNH|Reducednicotinamide adenine dinucleotide| + H+ + 5'-Butyrylphosphouridine <=> NAD+|NAD|Nicotinamideadenine dinucleotide|DPN|Diphosphopyridinenucleotide|Nadide| + UMP + Butanal

7861. R2821
   NADPH + H+ + 5'-Butyrylphosphouridine <=> NADP+|NADP|Nicotinamideadenine dinucleotide phosphate|beta-Nicotinamideadenine dinucleotide phosphate|TPN|Triphosphopyridinenucleotide| + UMP + Butanal

7862. R5771
   NADH|DPNH|Reducednicotinamide adenine dinucleotide| + H+ + UMP <=> NAD+|NAD|Nicotinamideadenine dinucleotide|DPN|Diphosphopyridinenucleotide|Nadide| + 2,4-Dioxotetrahydropyrimidine D-ribonucleotide

7863. R2154
   NADH|DPNH|Reducednicotinamide adenine dinucleotide| + H+ + Heroin <=> NAD+|NAD|Nicotinamideadenine dinucleotide|DPN|Diphosphopyridinenucleotide|Nadide| + Acetaldehyde + 3-Acetylmorphine

7864. R2155
   NADH|DPNH|Reducednicotinamide adenine dinucleotide| + H+ + Heroin <=> NAD+|NAD|Nicotinamideadenine dinucleotide|DPN|Diphosphopyridinenucleotide|Nadide| + Acetaldehyde + 6-Acetylmorphine

7865. R2156
   NADH|DPNH|Reducednicotinamide adenine dinucleotide| + H+ + Veratridine <=> NAD+|NAD|Nicotinamideadenine dinucleotide|DPN|Diphosphopyridinenucleotide|Nadide| + Veratraldehyde + Veracevine

7866. R2236
   NADH|DPNH|Reducednicotinamide adenine dinucleotide| + H+ + Convolamine <=> NAD+|NAD|Nicotinamideadenine dinucleotide|DPN|Diphosphopyridinenucleotide|Nadide| + Tropine + Veratraldehyde

7867. R2535
   NADPH + H+ + Convolamine <=> NADP+|NADP|Nicotinamideadenine dinucleotide phosphate|beta-Nicotinamideadenine dinucleotide phosphate|TPN|Triphosphopyridinenucleotide| + Tropine + Veratraldehyde

7868. R2824
   NADPH + H+ + Veratridine <=> NADP+|NADP|Nicotinamideadenine dinucleotide phosphate|beta-Nicotinamideadenine dinucleotide phosphate|TPN|Triphosphopyridinenucleotide| + Veratraldehyde + Veracevine

7869. R11011
   Oxygen + Methylisoeugenol <=> Acetaldehyde + Veratraldehyde

7870. R19181
   2 NADPH + Oxygen + H+ + Veratraldehyde <=> H2O + 2 NADP+|NADP|Nicotinamideadenine dinucleotide phosphate|beta-Nicotinamideadenine dinucleotide phosphate|TPN|Triphosphopyridinenucleotide| + Methanol + 4-Hydroxy-3-methoxy-benzaldehyde

7871. R18471
   2 NADPH + Oxygen + H+ + 1-Methyl-6-(1,2,3,4-tetrahydro-6-methoxy-2-naphthyl)-2(1H)-pyridone <=> H2O + 2 NADP+|NADP|Nicotinamideadenine dinucleotide phosphate|beta-Nicotinamideadenine dinucleotide phosphate|TPN|Triphosphopyridinenucleotide| + Methanol + 1-Methyl-6-(1,2,3,4-tetrahydro-6-hydroxy-2-naphthyl)-2(1H)-pyridone

7872. R9154
   H2O + Oxygen + 1-Methyl-6-(1,2,3,4-tetrahydro-6-hydroxy-2-naphthyl)-2(1H)-pyridone <=> Hydrogen peroxide|H2O2|Oxydol| + Formaldehyde + 6-(1,2,3,4-Tetrahydro-6-hydroxy-2-naphthyl)-2(1H)-pyridone

7873. R11372
   NADH|DPNH|Reducednicotinamide adenine dinucleotide| + Oxygen + H+ + 1-Methyl-6-(1,2,3,4-tetrahydro-6-hydroxy-2-naphthyl)-2(1H)-pyridone <=> H2O + NAD+|NAD|Nicotinamideadenine dinucleotide|DPN|Diphosphopyridinenucleotide|Nadide| + Formaldehyde + 6-(1,2,3,4-Tetrahydro-6-hydroxy-2-naphthyl)-2(1H)-pyridone

7874. R18472
   2 NADPH + Oxygen + H+ + 6-(1,2,3,4-Tetrahydro-6-methoxy-2-naphthyl)-2(1H)-pyridone <=> H2O + 2 NADP+|NADP|Nicotinamideadenine dinucleotide phosphate|beta-Nicotinamideadenine dinucleotide phosphate|TPN|Triphosphopyridinenucleotide| + Methanol + 6-(1,2,3,4-Tetrahydro-6-hydroxy-2-naphthyl)-2(1H)-pyridone

7875. R23002
   S-Adenosyl-L-methionine|S-Adenosylmethionine|AdoMet|SAM| + 6-(1,2,3,4-Tetrahydro-6-hydroxy-2-naphthyl)-2(1H)-pyridone <=> S-Adenosyl-L-homocysteine|S-Adenosylhomocysteine| + H+ + 1-Methyl-6-(1,2,3,4-tetrahydro-6-hydroxy-2-naphthyl)-2(1H)-pyridone

7876. R23001
   S-Adenosyl-L-methionine|S-Adenosylmethionine|AdoMet|SAM| + 1-Methyl-6-(1,2,3,4-tetrahydro-6-hydroxy-2-naphthyl)-2(1H)-pyridone <=> S-Adenosyl-L-homocysteine|S-Adenosylhomocysteine| + H+ + 1-Methyl-6-(1,2,3,4-tetrahydro-6-methoxy-2-naphthyl)-2(1H)-pyridone

7877. R9153
   H2O + Oxygen + 1-Methyl-6-(1,2,3,4-tetrahydro-6-methoxy-2-naphthyl)-2(1H)-pyridone <=> Hydrogen peroxide|H2O2|Oxydol| + Formaldehyde + 6-(1,2,3,4-Tetrahydro-6-methoxy-2-naphthyl)-2(1H)-pyridone

7878. R11371
   NADH|DPNH|Reducednicotinamide adenine dinucleotide| + Oxygen + H+ + 1-Methyl-6-(1,2,3,4-tetrahydro-6-methoxy-2-naphthyl)-2(1H)-pyridone <=> H2O + NAD+|NAD|Nicotinamideadenine dinucleotide|DPN|Diphosphopyridinenucleotide|Nadide| + Formaldehyde + 6-(1,2,3,4-Tetrahydro-6-methoxy-2-naphthyl)-2(1H)-pyridone

7879. R23000
   S-Adenosyl-L-methionine|S-Adenosylmethionine|AdoMet|SAM| + 6-(1,2,3,4-Tetrahydro-6-methoxy-2-naphthyl)-2(1H)-pyridone <=> S-Adenosyl-L-homocysteine|S-Adenosylhomocysteine| + H+ + 1-Methyl-6-(1,2,3,4-tetrahydro-6-methoxy-2-naphthyl)-2(1H)-pyridone

7880. R24291
   S-Adenosyl-L-homocysteine|S-Adenosylhomocysteine| + 1-Methyl-6-(1,2,3,4-tetrahydro-6-methoxy-2-naphthyl)-2(1H)-pyridone <=> S-Adenosyl-L-methionine|S-Adenosylmethionine|AdoMet|SAM| + 6-(1,2,3,4-Tetrahydro-6-methoxy-2-naphthyl)-2(1H)-pyridone

7881. R23003
   S-Adenosyl-L-methionine|S-Adenosylmethionine|AdoMet|SAM| + 6-(1,2,3,4-Tetrahydro-6-hydroxy-2-naphthyl)-2(1H)-pyridone <=> S-Adenosyl-L-homocysteine|S-Adenosylhomocysteine| + H+ + 6-(1,2,3,4-Tetrahydro-6-methoxy-2-naphthyl)-2(1H)-pyridone

7882. R25285
   S-Adenosyl-L-homocysteine|S-Adenosylhomocysteine| + 6-(1,2,3,4-Tetrahydro-6-methoxy-2-naphthyl)-2(1H)-pyridone <=> S-Adenosyl-L-methionine|S-Adenosylmethionine|AdoMet|SAM| + 6-(1,2,3,4-Tetrahydro-6-hydroxy-2-naphthyl)-2(1H)-pyridone

7883. R24292
   S-Adenosyl-L-homocysteine|S-Adenosylhomocysteine| + 1-Methyl-6-(1,2,3,4-tetrahydro-6-hydroxy-2-naphthyl)-2(1H)-pyridone <=> S-Adenosyl-L-methionine|S-Adenosylmethionine|AdoMet|SAM| + 6-(1,2,3,4-Tetrahydro-6-hydroxy-2-naphthyl)-2(1H)-pyridone

7884. R25906
   5,6,7,8-Tetrahydromethanopterin|H4MPT|Tetrahydromethanopterin| + 1-Methyl-6-(1,2,3,4-tetrahydro-6-hydroxy-2-naphthyl)-2(1H)-pyridone <=> 5-Methyl-5,6,7,8-tetrahydromethanopterin|5-Methyltetrahydromethanopterin|5-Methyl-H4MPT| + 6-(1,2,3,4-Tetrahydro-6-hydroxy-2-naphthyl)-2(1H)-pyridone

7885. R26258
   5,6,7,8-Tetrahydromethanopterin|H4MPT|Tetrahydromethanopterin| + 6-(1,2,3,4-Tetrahydro-6-methoxy-2-naphthyl)-2(1H)-pyridone <=> 5-Methyl-5,6,7,8-tetrahydromethanopterin|5-Methyltetrahydromethanopterin|5-Methyl-H4MPT| + 6-(1,2,3,4-Tetrahydro-6-hydroxy-2-naphthyl)-2(1H)-pyridone

7886. R26571
   L-Homocysteine + 1-Methyl-6-(1,2,3,4-tetrahydro-6-hydroxy-2-naphthyl)-2(1H)-pyridone <=> L-Methionine + 6-(1,2,3,4-Tetrahydro-6-hydroxy-2-naphthyl)-2(1H)-pyridone

7887. R7113
   NADH|DPNH|Reducednicotinamide adenine dinucleotide| + Ammonia + H+ + 4-Methylthio-2-oxobutanoic acid <=> H2O + NAD+|NAD|Nicotinamideadenine dinucleotide|DPN|Diphosphopyridinenucleotide|Nadide| + L-Methionine